Cardiolipin Biosynthesis CL(i-12:0/13:0/i-21:0/i-21:0) (SMP0228296)

Organism: Homo sapiens
Category: Metabolite Pathway / Metabolic

Description
Cardiolipin (CL) is an important component of the inner mitochondrial membrane where it constitutes about 20% of the total lipid composition. It is essential for the optimal function of numerous enzymes that are involved in mitochondrial energy metabolism (Wikipedia). Cardiolipin biosynthesis occurs mainly in the mitochondria, but there also exists an alternative synthesis route for CDP-diacylglycerol that takes place in the endoplasmic reticulum. This second route may supplement this pathway. All membrane-localized enzymes are coloured dark green in the image. First, dihydroxyacetone phosphate (or glycerone phosphate) from glycolysis is used by the cytosolic enzyme glycerol-3-phosphate dehydrogenase [NAD(+)] to synthesize sn-glycerol 3-phosphate. Second, the mitochondrial outer membrane enzyme glycerol-3-phosphate acyltransferase esterifies an acyl-group to the sn-1 position of sn-glycerol 3-phosphate to form 1-acyl-sn-glycerol 3-phosphate (lysophosphatidic acid or LPA). Third, the enzyme 1-acyl-sn-glycerol-3-phosphate acyltransferase converts LPA into phosphatidic acid (PA or 1,2-diacyl-sn-glycerol 3-phosphate) by esterifying an acyl-group to the sn-2 position of the glycerol backbone. PA is then transferred to the inner mitochondrial membrane to continue cardiolipin synthesis. Fourth, magnesium-dependent phosphatidate cytidylyltransferase catalyzes the conversion of PA into CDP-diacylglycerol. Fifth, CDP-diacylglycerol--glycerol-3-phosphate 3-phosphatidyltransferase synthesizes phosphatidylglycerophosphate (PGP). Sixth, phosphatidylglycerophosphatase and protein-tyrosine phosphatase dephosphorylates PGP to form phosphatidylglycerol (PG). Last, cardiolipin synthase catalyzes the synthesis of cardiolipin by transferring a phosphatidyl group from a second CDP-diacylglycerol to PG. It requires a divalent metal cation cofactor.

Reactions among these elements
1. Dihydroxyacetone phosphate + NADH => Glycerol 3-phosphate + NAD; catalysed by Glycerol-3-phosphate dehydrogenase [NAD(+)], cytoplasmic (GPD1)
2. Isododecanoyl-CoA + Glycerol 3-phosphate => Coenzyme A + LysoPA(i-12:0/0:0); catalysed by Glycerol-3-phosphate acyltransferase (GPAM)

Proteins
Glycerol-3-phosphate dehydrogenase [NAD(+)], cytoplasmic (GPD1, P21695); 1-Acyl-sn-glycerol-3-phosphate acyltransferase epsilon (AGPAT5, Q9NUQ2); Phosphatidate cytidylyltransferase 2 (CDS2, O95674); CDP-diacylglycerol--glycerol-3-phosphate 3-phosphatidyltransferase, mitochondrial (PGS1, Q32NB8); Phosphatidylglycerophosphatase and protein-tyrosine phosphatase 1 (PTPMT1, Q8WUK0); Cardiolipin synthase (CRLS1, Q9UJA2); Glycerol-3-phosphate acyltransferase

Genes in the diagram
GPAM

Metabolites
CDP-DG(i-21:0/i-21:0); Coenzyme A; Cytidine monophosphate; Cytidine triphosphate; Dihydroxyacetone phosphate; Glycerol 3-phosphate; Hydrogen Ion; Isododecanoyl-CoA; LysoPA(i-12:0/0:0); NAD; NADH; PG(16:0/16:0); Phosphate; Pyrophosphate; Tridecanoyl-CoA; Water

References
PMID 16678169, PMID 21173190, PMID 22409430, PMID 16460752, PMID 24549054, PMID 7772607, PMID 14702039, PMID 17974005